Pyrimidine metabolism in Gardnerella vaginalis
Subsystem of 2702.452 (emmamglass/bacterialvaginosis_interactions), a genome-scale metabolic model of Gardnerella vaginalis. It holds 33 reactions and 34 genes.
The model file names no subsystems; reactions are grouped by the subsystem or pathway that their identifiers have in BiGG, VMH, KEGG or MetaCyc, so a group may be only a fragment of its pathway.
The model names genes by KEGG entries, such as gvg:HMPREF0421_20759. These are probably homologs, not this organism's own genes.

reaction | equation | compartment | EC | gene rule | PMID
rxn38244_c: ODCase | Orotidylic acid + H+ → CO2 + UMP | cytosol | 4.1.1.23 | gvg:HMPREF0421_20759 or gvg:HMPREF0421_20750 | -
rxn32095_c: Ump Kinase | ATP + H+ + UMP ⇌ ADP + UDP | cytosol | 2.7.4.14, 2.7.4.22, 2.7.4.4 | gvg:HMPREF0421_20809 or ske:Sked_19860 | -
rxn31059_c: Rxnqt-4150 | H2O + UMP → Phosphate + Uridine | cytosol | 3.1.3.5 | bih:BIP78_1623 | -
rxn01366_c: Uridine:Phosphate Alpha-D-Ribosyltransferase | Uridine + Phosphate ⇌ Uracil + Ribose 1-phosphate | cytosol | 2.4.2.2, 2.4.2.3 | atm:ANT_25940 | -
rxn01799_c: deoxyuridine:orthophosphate 2-deoxy-D-ribosyltransferase | Deoxyuridine + Phosphate ⇌ Uracil + deoxyribose-1-phosphate | cytosol | 2.4.2.1, 2.4.2.23, 2.4.2.3 | atm:ANT_25940 | -
rxn29942_c: UMP diphosphorylase | Uracil + PRPP → PPi + H+ + UMP | cytosol | 2.4.2.9 | gvg:HMPREF0421_20089 | -
rxn01679_c: dUTP:uridine 5'-phosphotransferase | Uridine + dUTP ⇌ H+ + UMP + dUDP | cytosol | 2.7.1.48 | - | -
rxn30431_c: 2'-Deoxyuridine 5'-diphosphate:oxidized-thioredoxin | UDP + trdrd ⇌ dUDP + trdox + H2O | cytosol | 1.17.4.1 | mev:Metev_0772 or jpo:G7058_09485 or gvg:HMPREF0421_21333 or gvg:HMPREF0421_21332 | -
rxn30447_c: ATP:dUMP phosphotransferase | ATP + H+ + dUMP ⇌ ADP + dUDP | cytosol | 2.7.4.4, 2.7.4.9 | gvh:HMPREF9231_1283 | -
rxn30430_c: 2'-Deoxycytidine diphosphate:oxidized-thioredoxin 2'-oxidoreductase | CDP + trdrd ⇌ dCDP + H2O + trdox | cytosol | 1.17.4.1 | mev:Metev_0772 or jpo:G7058_09485 or gvg:HMPREF0421_21333 or gvg:HMPREF0421_21332 | -
rxn28376_c: Cytidylate Kinase | dCMP + ATP + H+ ⇌ ADP + dCDP | cytosol | 2.7.4.14, 2.7.4.25 | ske:Sked_19860 | -
rxn32758_c: Thioredoxin Reductase (Nadph) | NADPH + H+ + trdox ⇌ NADP + trdrd | cytosol | 1.6.4.5, 1.8.1.9 | cmr:Cycma_1744 or tsm:ASU32_13775 or gvg:HMPREF0421_20118 or psyh:D0S48_18060 | -
rxn32567_c: Dctp Deaminase | dCTP + H2O + H+ ⇌ dUTP + NH3 | cytosol | 3.5.4.13 | gvh:HMPREF9231_0072 | -
rxn32257_c: Dutp Pyrophosphatase | H2O + dUTP → dUMP + PPi + 2 H+ | cytosol | 3.6.1.19, 3.6.1.23 | cst:CLOST_0588 or gvg:HMPREF0421_20624 or gvh:HMPREF9231_1158 | -
rxn32556_c: 5,10-Methylenetetrahydrofolate:dUMP C-methyltransferase | 5-10-Methylenetetrahydrofolate + dUMP → dTMP + Dihydrofolate | cytosol | 2.1.1.45 | gvg:HMPREF0421_20547 | -
rxn33672_c: Thymidylate Kinase | ATP + H+ + dTMP ⇌ dTDP + ADP | cytosol | 2.7.4.12, 2.7.4.13, 2.7.4.9 | gvh:HMPREF9231_1283 | -
rxn29955_c: 5'-nucleotidase (dTMP) | H2O + dTMP → Thymidine + Phosphate | cytosol | 3.1.3.35, 3.1.3.5 | bih:BIP78_1623 | -
rxn29956_c: 5'-Nucleotidase (Dump) | H2O + dUMP → Phosphate + Deoxyuridine | cytosol | 3.1.3.5 | bih:BIP78_1623 | -
rxn00714_c: P1,P4-Bis(5'-Uridyl)-Tetraphosphate Uridylohydrolase | UppppU + H2O → UTP + H+ + UMP | cytosol | 3.6.1.17 | pas:Pars_2202 | -
rxn00407_c: CTP aminohydrolase | CTP + H2O + H+ ⇌ NH3 + UTP | cytosol | 3.5.4.13 | gvh:HMPREF9231_0072 | -
rxn33242_c: CTP synthase | L-Glutamine + H2O + ATP + UTP → L-Glutamate + ADP + Phosphate + CTP + 2 H+ | cytosol | 6.3.4.2 | gvg:HMPREF0421_21084 | -
rxn32058_c: Utp:Ammonia Ligase (Adp-Forming) | ATP + NH3 + UTP → ADP + Phosphate + CTP + 2 H+ | cytosol | 6.3.4.2 | gvg:HMPREF0421_21084 | -
rxn38060_c: CARBPSYN-RXN | H2O + 2 ATP + L-Glutamine + H2CO3 → Carbamoylphosphate + 2 ADP + Phosphate + L-Glutamate + 2 H+ | cytosol | 6.3.5.5 | gvg:HMPREF0421_20757 or haxi:HAALTHF_04080n or gvg:HMPREF0421_20758 | -
rxn35448_c: ASPCARBTRANS-RXN | L-Aspartate + Carbamoylphosphate → N-Carbamoyl-L-aspartate + Phosphate + H+ | cytosol | 2.1.3.2 | gvg:HMPREF0421_20748 | -
rxn35449_c: Dihydroorotase | H+ + N-Carbamoyl-L-aspartate ⇌ S-Dihydroorotate + H2O | cytosol | 3.5.2.3 | gvg:HMPREF0421_20749 | -
rxn31423_c: (S)-dihydroorotate:quinone oxidoreductase | Chinone + S-Dihydroorotate ⇌ Quinol + Orotate | cytosol | 1.3.5.2 | gvh:HMPREF9231_1161 | -
rxn38243_c: OPRT | PPi + H+ + Orotidylic acid ⇌ Orotate + PRPP | cytosol | 2.4.2.10 | bla:BLA_0674 or gva:HMPREF0424_0921 | -
rxn01361_c: (S)-Dihydroorotate:Nad+ Oxidoreductase | NAD + S-Dihydroorotate ⇌ NADH + H+ + Orotate | cytosol | 1.3.1.14, 1.3.3.2 | gvg:HMPREF0421_20752 | -
rxn27766_c: Cytidylate Kinase | ATP + CMP + H+ ⇌ ADP + CDP | cytosol | 2.7.4.14, 2.7.4.25 | ske:Sked_19860 | -
rxn02375_c: ATP:pseudouridine 5'-phosphotransferase | Pseudouridine + ATP ⇌ Pseudouridine 5'-phosphate + ADP + H+ | cytosol | 2.7.1.83 | gvg:HMPREF0421_21148 | -
rxn15049_c: Cytidine-5'-Monophosphate Phosphoribohydrolase | H2O + CMP ⇌ Cytosine + alpha-D-Ribose 5-phosphate | cytosol | 3.2.2.10 | prag:EKN56_03970 | -
rxn29952_c: 5'-Nucleotidase (Dcmp) | H2O + dCMP → Deoxycytidine + Phosphate | cytosol | 3.1.3.-, 3.1.3.5 | bih:BIP78_1623 | -
rxn32982_c: Cytidine-5'-Monophosphate Phosphohydrolase | H2O + CMP → Cytidine + Phosphate | cytosol | 3.1.3.5, 3.1.3.91 | bih:BIP78_1623 | -

Genes: mev:Metev_0772, jpo:G7058_09485, gvg:HMPREF0421_21333, gvg:HMPREF0421_21332, gvg:HMPREF0421_20759, gvg:HMPREF0421_20750, gvh:HMPREF9231_0072, cst:CLOST_0588, gvg:HMPREF0421_20624, gvh:HMPREF9231_1158, gvg:HMPREF0421_21084, pas:Pars_2202, gvg:HMPREF0421_20809, ske:Sked_19860, atm:ANT_25940, cmr:Cycma_1744, tsm:ASU32_13775, gvg:HMPREF0421_20118, psyh:D0S48_18060, gvg:HMPREF0421_20757, haxi:HAALTHF_04080n, gvg:HMPREF0421_20758, gvg:HMPREF0421_20089, gvg:HMPREF0421_20748, gvg:HMPREF0421_20547, bla:BLA_0674, gva:HMPREF0424_0921, gvh:HMPREF9231_1283, gvg:HMPREF0421_20749, gvh:HMPREF9231_1161, gvg:HMPREF0421_21148, gvg:HMPREF0421_20752, prag:EKN56_03970, bih:BIP78_1623